One subsystem of SRR9206363.asm1 (Gibbons-Lab/2021_microbiome_course_data), a genome-scale metabolic model of an organism or community that the file does not name: 6 reactions and 6 genes.
The model file names no subsystems; reactions are grouped by the subsystem or pathway that their identifiers have in BiGG, VMH, KEGG or MetaCyc, so a group may be only a fragment of its pathway.

1. Se-Adenosylselenohomocysteine hydrolase, EC 3.3.1.1
   H2O + Se-Adenosylselenohomocysteine -> Adenosine + Selenohomocysteine  (cytosol)
   Genes: k141_23_317

2. Se-Adenosylselenohomocysteine hydrolase, EC 3.3.1.1
   H2O + Se-Adenosylselenohomocysteine <-> Adenosine + Selenohomocysteine  (cytosol)
   Genes: k141_23_317

3. Selenate adenylyltransferase, EC 2.7.7.4
   ATP + H+ + Selenate -> Adenylylselenate + Diphosphate  (cytosol)
   Genes: k141_31_73 or (k141_31_74 and k141_31_75)

4. Adenylyl-selenate kinase, EC 2.7.1.25
   Adenylylselenate + ATP -> 3'-Phosphoadenylylselenate + ADP + H+  (cytosol)
   Genes: k141_31_73 or (k141_31_74 and k141_31_75)

5. O3-Acetyl-L-serine acetate-lyase (adding hydrogen sulfide), cytosol, EC 2.5.1.47
   O-Acetyl-L-serine + Selenide -> Acetate + Selenocysteine  (cytosol)
   Genes: k141_23_32

6. Selenocysteine lyase (nadph)
   NADPH + Selenocysteine -> L-Alanine + NADP+ + Selenide  (cytosol)
   Genes: k141_106_61

Genes: k141_23_32, k141_31_73, k141_31_74, k141_31_75, k141_23_317, k141_106_61

Subsystem: Selenoamino acid metabolism